Organism: Mus musculus
Category: Metabolite Pathway / Metabolic

Summary
A triglyceride (TG, triacylglycerol, TAG, or triacylglyceride) is an ester derived from glycerol and three fatty acids. Triglycerides are the main constituents of body fat in humans and other animals, as well as vegetable fat. They are also present in the blood to enable the bidirectional transference of adipose fat and blood glucose from the liver, and are a major component of human skin oils. (Wikipedia) De novo biosynthesis of triglycerides is also known as the phosphatidic acid pathway, and it is mainly associated with the liver and adipose tissue. All membrane-localized enzymes are coloured dark green in the image. First, dihydroxyacetone phosphate (or glycerone phosphate) from glycolysis is used by the cytosolic enzyme glycerol-3-phosphate dehydrogenase [NAD(+)] to synthesize sn-glycerol 3-phosphate. Second, the mitochondrial outer membrane enzyme glycerol-3-phosphate acyltransferase esterifies an acyl-group to the sn-1 position of sn-glycerol 3-phosphate to form 1-acyl-sn-glycerol 3-phosphate (lysophosphatidic acid or LPA). The next three steps are localized to the endoplasmic reticulum membrane. The enzyme 1-acyl-sn-glycerol-3-phosphate acyltransferase converts LPA into phosphatidic acid (1,2-diacyl-sn-glycerol 3-phosphate) by esterifying an acyl-group to the sn-2 position of the glycerol backbone. Next, magnesium-dependent phosphatidate phosphatase catalyzes the conversion of phosphatidic acid into diacylglycerol. Last, the enzyme diacylglycerol O-acyltransferase synthesizes triacylglycerol from diacylglycerol and a fatty acyl-CoA.

Proteins
Glycerol-3-phosphate dehydrogenase [NAD(+)], cytoplasmic (Gpd1, P13707)

Metabolites
Anteisoheneicosanoyl-CoA; Anteisopentacosanoyl-CoA; Coenzyme A; DG(a-21:0/i-17:0/0:0); Dihydroxyacetone phosphate; Glycerol 3-phosphate; Hydrogen Ion; Isoheptadecanoyl-CoA; LysoPA(a-21:0/0:0); NAD; NADH; PA(a-21:0/i-17:0); Phosphate; TG(a-21:0/i-17:0/a-25:0); Water

Reactions among these elements
1. Dihydroxyacetone phosphate + NADH => Glycerol 3-phosphate + NAD; enzyme: Glycerol-3-phosphate dehydrogenase [NAD(+)], cytoplasmic (Gpd1)
2. Anteisoheneicosanoyl-CoA + Glycerol 3-phosphate => Coenzyme A + LysoPA(a-21:0/0:0); enzyme: Glycerol-3-phosphate acyltransferase (Gpam)
3. LysoPA(a-21:0/0:0) + Isoheptadecanoyl-CoA => Coenzyme A + PA(a-21:0/i-17:0); enzyme: 1-Acyl-sn-glycerol-3-phosphate acyltransferase (Agpat2)
4. PA(a-21:0/i-17:0) + Water => DG(a-21:0/i-17:0/0:0) + Phosphate; enzyme: Phosphatidate phosphatase (Lpin1)
5. DG(a-21:0/i-17:0/0:0) + Anteisopentacosanoyl-CoA => TG(a-21:0/i-17:0/a-25:0) + Coenzyme A; enzyme: Diacylglycerol O-acyltransferase

References
PMID 3027100, PMID 3755721, PMID 3015943, PMID 1721057, PMID 16682971, PMID 16141072, PMID 9299423, PMID 14656967, PMID 15367102, PMID 11792863, PMID 11138012, PMID 9789033

Pathway: De Novo Triacylglycerol Biosynthesis TG(a-21:0/i-17:0/a-25:0) (SMP0146564)